AGORA2 Staphylococcus aureus M0660: Beta-alanine metabolism
Organism: Staphylococcus aureus M0660
4 reactions and 3 genes.

1. Aminobutyraldehyde Dehydrogenase, EC 1.2.1.-, 1.2.1.19, 1.2.1.3
   4-Aminobutanal + Water + Nicotinamide adenine dinucleotide => 4-Aminobutanoate + 2 proton + Nicotinamide adenine dinucleotide - reduced  (cytosol)
   Genes: B458_RS13325 or B458_RS12395

2. 4-Aminobutyraldehyde:nad[c]+ oxidoreductase, EC 1.2.1.3
   4-Aminobutanal + Water + Nicotinamide adenine dinucleotide phosphate <=> 4-Aminobutanoate + 2 proton + Nicotinamide adenine dinucleotide phosphate - reduced  (cytosol)
   Genes: B458_RS13325 or B458_RS12395

3. Aspartate 1-Decarboxylase, EC 4.1.1.11, 4.1.1.15
   L-aspartate + proton => beta-alanine + Carbon dioxide  (cytosol)
   Genes: 1213722.3.428.peg

4. Beta-Aminopropion Aldehyde:NAD+ Oxidoreductase
   beta-Aminopropion aldehyde + Water + Nicotinamide adenine dinucleotide => beta-alanine + 2 proton + Nicotinamide adenine dinucleotide - reduced  (cytosol)
   Genes: B458_RS12395 or B458_RS13325

Genes: B458_RS13325, B458_RS12395, 1213722.3.428.peg